One subsystem of The Consensus Genome-Scale Metabolic Model of Yeast (hongzhonglu/digital_cell_course), a genome-scale metabolic model of Saccharomyces cerevisiae S288C: 13 reactions and 1 gene.

reaction | equation | compartment | EC | gene rule | PMID
GDP-mannose antiport | GDP-alpha-D-mannose [cytoplasm] + GMP [Golgi] -> GDP-alpha-D-mannose [Golgi] + GMP [cytoplasm] | several | - | VRG4 | 9395539
GDP-alpha-D-mannose transport | GDP-alpha-D-mannose [cytoplasm] <-> GDP-alpha-D-mannose [Golgi] | several | - | VRG4 | -
GDP transport | GDP [Golgi] <-> GDP [cytoplasm] | several | - | - | -
H+ diffusion | H+ [cytoplasm] <-> H+ [Golgi] | several | - | - | -
water diffusion | H2O [cytoplasm] <-> H2O [Golgi] | several | - | - | -
ceramide transport | ceramide backbone [Golgi] -> ceramide backbone [cytoplasm] | several | - | - | -
inositol phosphomannosylinositol phosphoceramide transport | inositol phosphomannosylinositol phosphoceramide backbone [Golgi] -> inositol phosphomannosylinositol phosphoceramide backbone [cytoplasm] | several | - | - | -
inositol-P-ceramide transport | inositol-P-ceramide backbone [Golgi] -> inositol-P-ceramide backbone [cytoplasm] | several | - | - | -
mannosylinositol phosphorylceramide transport | mannosylinositol phosphorylceramide backbone [Golgi] -> mannosylinositol phosphorylceramide backbone [cytoplasm] | several | - | - | -
phosphate transport | phosphate [cytoplasm] <-> phosphate [Golgi] | several | - | - | -
UDP transport | UDP [cytoplasm] <-> UDP [Golgi] | several | - | - | -
UMP transport | UMP [cytoplasm] <-> UMP [Golgi] | several | - | - | -
UDP-N-acetyl-alpha-D-glucosamine transport | UDP-N-acetyl-alpha-D-glucosamine [cytoplasm] <-> UDP-N-acetyl-alpha-D-glucosamine [Golgi] | several | - | - | -

Subsystem: Transport [c, g]